A KEGG organism pathway
Organism: Streptococcus merionis (Prokaryotes > Bacteria > Bacilli > Streptococcus)
Derived from the reference map by orthology, which does not show that the pathway is active here.

Reaction sequence 1
Step 1: D-Fructose 6-phosphate => D-Glucosamine 6-phosphate. L-Glutamine + D-Fructose 6-phosphate <=> L-Glutamate + D-Glucosamine 6-phosphate (R00768, EC 2.6.1.16). Catalysed by glutamine---fructose-6-phosphate transaminase (isomerizing): glmS (SAMEA4412692_0915).
Step 2: D-Glucosamine 6-phosphate => alpha-D-Glucosamine 1-phosphate. alpha-D-Glucosamine 1-phosphate <=> D-Glucosamine 6-phosphate (R02060, EC 5.4.2.10). Catalysed by phosphoglucosamine mutase: glmM (SAMEA4412692_1268).
Step 3: alpha-D-Glucosamine 1-phosphate => N-Acetyl-alpha-D-glucosamine 1-phosphate. Acetyl-CoA + alpha-D-Glucosamine 1-phosphate <=> CoA + N-Acetyl-alpha-D-glucosamine 1-phosphate (R05332, EC 2.3.1.157). Catalysed by bifunctional UDP-N-acetylglucosamine pyrophosphorylase / glucosamine-1-phosphate N-acetyltransferase: glmU (SAMEA4412692_0284).
Step 4: N-Acetyl-alpha-D-glucosamine 1-phosphate => UDP-N-acetyl-alpha-D-glucosamine. UTP + N-Acetyl-alpha-D-glucosamine 1-phosphate <=> Diphosphate + UDP-N-acetyl-alpha-D-glucosamine (R00416, EC 2.7.7.23). Catalysed by bifunctional UDP-N-acetylglucosamine pyrophosphorylase / glucosamine-1-phosphate N-acetyltransferase: glmU.
Step 5: UDP-N-acetyl-alpha-D-glucosamine => UDP-N-acetyl-3-(1-carboxyvinyl)-D-glucosamine. Phosphoenolpyruvate + UDP-N-acetyl-alpha-D-glucosamine <=> UDP-N-acetyl-3-(1-carboxyvinyl)-D-glucosamine + Orthophosphate (R00660, EC 2.5.1.7). Catalysed by UDP-N-acetylglucosamine 1-carboxyvinyltransferase: murA-1 (SAMEA4412692_1058), murZ (SAMEA4412692_1312).
Step 6: UDP-N-acetyl-3-(1-carboxyvinyl)-D-glucosamine => UDP-N-acetylmuramate. UDP-N-acetylmuramate + NAD+ <=> UDP-N-acetyl-3-(1-carboxyvinyl)-D-glucosamine + NADH + H+ (R03191, EC 1.3.1.98). Catalysed by UDP-N-acetylmuramate dehydrogenase: murB (SAMEA4412692_0755). Alternatively: UDP-N-acetylmuramate + NADP+ <=> UDP-N-acetyl-3-(1-carboxyvinyl)-D-glucosamine + NADPH + H+ (R03192, EC 1.3.1.98). Catalysed by UDP-N-acetylmuramate dehydrogenase: murB.

Reaction sequence 2
Step 1: D-Glucose 1-phosphate => dTDP-glucose. dTTP + D-Glucose 1-phosphate <=> Diphosphate + dTDP-glucose (R02328, EC 2.7.7.24). Catalysed by glucose-1-phosphate thymidylyltransferase: rmlA (SAMEA4412692_0864).
Step 2: dTDP-glucose => dTDP-4-oxo-6-deoxy-D-glucose. dTDP-glucose <=> dTDP-4-oxo-6-deoxy-D-glucose + H2O (R06513, EC 4.2.1.46). Catalysed by dTDP-glucose 4,6-dehydratase: rmlB (SAMEA4412692_0861).
Step 3: dTDP-4-oxo-6-deoxy-D-glucose <=> dTDP-4-dehydro-beta-L-rhamnose (R06514, EC 5.1.3.13). Catalysed by dTDP-4-dehydrorhamnose 3,5-epimerase: cps19fO (SAMEA4412692_0863).
Step 4: dTDP-4-dehydro-beta-L-rhamnose => dTDP-L-rhamnose. dTDP-L-rhamnose + NADP+ <=> dTDP-4-dehydro-beta-L-rhamnose + NADPH + H+ (R02777, EC 1.1.1.133). Catalysed by dTDP-4-dehydrorhamnose reductase: strL (SAMEA4412692_0858).

Reaction sequence 3
Step 1: alpha-D-Glucose => alpha-D-Glucose 6-phosphate. ATP + alpha-D-Glucose <=> ADP + alpha-D-Glucose 6-phosphate (R01786, EC 2.7.1.2). Catalysed by glucokinase: glcK (SAMEA4412692_0847).
Step 2: alpha-D-Glucose 6-phosphate => D-Glucose 1-phosphate. D-Glucose 1-phosphate <=> alpha-D-Glucose 6-phosphate (R00959, EC 5.4.2.2). Catalysed by phosphoglucomutase: manB (SAMEA4412692_0694).
Step 3: D-Glucose 1-phosphate => UDP-glucose. UTP + D-Glucose 1-phosphate <=> Diphosphate + UDP-glucose (R00289, EC 2.7.7.9). Catalysed by UTP--glucose-1-phosphate uridylyltransferase: gtaB (SAMEA4412692_2153).

Reaction sequence 4
Step 1: alpha-D-Galactose => alpha-D-Galactose 1-phosphate. ATP + alpha-D-Galactose <=> ADP + alpha-D-Galactose 1-phosphate (R01092, EC 2.7.1.6). Catalysed by galactokinase: galK (SAMEA4412692_0793).
Step 2: alpha-D-Galactose 1-phosphate => UDP-alpha-D-galactose. UDP-glucose + alpha-D-Galactose 1-phosphate <=> D-Glucose 1-phosphate + UDP-alpha-D-galactose (R00955, EC 2.7.7.12). Catalysed by UDPglucose--hexose-1-phosphate uridylyltransferase: SAMEA4412692_0792, galT (SAMEA4412692_1193).

Reaction sequence 5
Step 1: UDP-glucose <=> UDP-alpha-D-galactose (R00291, EC 5.1.3.2). Catalysed by UDP-glucose 4-epimerase: galE (SAMEA4412692_1192), galE2 (SAMEA4412692_1787).
Step 2: UDP-alpha-D-galactose <=> UDP-alpha-D-galactofuranose (R00505, EC 5.4.99.9). Catalysed by UDP-galactopyranose mutase: glf (SAMEA4412692_0985).

Further reactions
- N-Acetylneuraminate <=> CMP-N-acetylneuraminate. CTP + N-Acetylneuraminate <=> Diphosphate + CMP-N-acetylneuraminate (R01117, EC 2.7.7.43). Catalysed by N-acylneuraminate cytidylyltransferase: cps16V (SAMEA4412692_0119).
- D-Fructose 6-phosphate <=> D-Mannose 6-phosphate. D-Mannose 6-phosphate <=> D-Fructose 6-phosphate (R00772, EC 5.3.1.8). Catalysed by mannose-6-phosphate isomerase: yvyI (SAMEA4412692_0565).
- UDP-glucose => UDP-glucuronate. UDP-glucose + H2O + 2 NAD+ <=> UDP-glucuronate + 2 NADH + 2 H+ (R00286, EC 1.1.1.22). Catalysed by UDPglucose 6-dehydrogenase: ugd (SAMEA4412692_0974).
- UDP-N-acetyl-alpha-D-glucosamine <=> UDP-N-acetyl-D-mannosamine (R00420, EC 5.1.3.14). Catalysed by UDP-N-acetylglucosamine 2-epimerase (non-hydrolysing): wecB (SAMEA4412692_0980).
- D-Glucose 1-phosphate => ADP-glucose. ATP + D-Glucose 1-phosphate <=> Diphosphate + ADP-glucose (R00948, EC 2.7.7.27). Catalysed by glucose-1-phosphate adenylyltransferase: glgC_1 (SAMEA4412692_0695), glgC_2 (SAMEA4412692_0696).
- alpha-D-Glucose 6-phosphate <=> D-Fructose 6-phosphate (R13199, EC 5.3.1.9). Catalysed by glucose-6-phosphate isomerase: gpi (SAMEA4412692_0289).
- UDP-L-arabinose <=> UDP-L-arabinofuranose (R09009, EC 5.4.99.9). Catalysed by UDP-galactopyranose mutase: glf.
- D-Fructose => D-Fructose 6-phosphate. ATP + D-Fructose <=> ADP + D-Fructose 6-phosphate (R00760, EC 2.7.1.4). Catalysed by fructokinase: scrK (SAMEA4412692_0247).

This pathway is Biosynthesis of nucleotide sugars - Streptococcus merionis.
KEGG pathway smen01250
Class: Pathway map

Modules complete in this genome
- UDP-Glc biosynthesis, Glc => UDP-Glc (M00549)
- UDP-Gal biosynthesis, Gal => UDP-Gal (M00554)
- dTDP-L-Rha biosynthesis, Glc-1P => dTDP-L-Rha (M00793)
- UDP-GlcNAc biosynthesis, prokaryotes, Fru-6P => UDP-GlcNAc (M00909)
- UDP-MurNAc biosynthesis, Fru-6P => UDP-MurNAc (M00995)
- UDP-Galf biosynthesis, UDP-Glc => UDP-Galf (M01004)
